m9-EX_glc_e7.44-EX_h2o2_e0.5-oxidative_stress_7minContext_Model (extrevaro/e-merlin): Alternate Carbon, Levulinate Metabolism
Organism: Pseudomonas putida KT2440
7 reactions and 3 genes.
The model file names no subsystems; reactions are grouped by the subsystem or pathway that their identifiers have in BiGG, VMH, KEGG or MetaCyc, so a group may be only a fragment of its pathway.

- ATP C10H12N5O13P3 + CoA + 4 Hydroxypentanoate -> AMP C10H12N5O7P + Diphosphate + 4 Hydroxypentanoyl CoA in the cytosol. 4 Hydroxypentanoate CoA ligase, encoded by PP_2795.
- 4 Phosphooxypentanoyl CoA -> Phosphate + 3 Pentenoyl CoA in the cytosol. 4 (Phosphooxy pentanoyl CoA mutase, encoded by PP_2793.
- 3 Pentenoyl CoA <-> 2 Pentenoyl CoA in the cytosol. 4 (Phosphooxy pentanoyl CoA mutase, encoded by PP_2793.
- H2O + 2 Pentenoyl CoA -> 3-Hydroxypentoyl-CoA in the cytosol. 4 (Phosphooxy pentanoyl CoA mutase, encoded by PP_2793.
- ATP C10H12N5O13P3 + CoA + 4 Oxopentanoate -> AMP C10H12N5O7P + Diphosphate + 4 Oxopentanoyl CoA in the cytosol. Levulinate CoA ligase, encoded by PP_2795.
- H+ + NADH + 4 Oxopentanoyl CoA -> NAD+ + 4 Hydroxypentanoyl CoA in the cytosol. 4 Oxopentanoyl CoA 4 dehydrogenase (NAD), encoded by PP_2794.
- H+ + NADPH + 4 Oxopentanoyl CoA -> NADP+ + 4 Hydroxypentanoyl CoA in the cytosol. 4 Oxopentanoyl CoA 4 dehydrogenase (NADP), encoded by PP_2794.

Genes: PP_2795, PP_2794, PP_2793